Nucleotide salvage pathway in Staphylococcus aureus subsp aureus TCH130
Subsystem of AGORA2 Staphylococcus aureus subsp aureus TCH130, a genome-scale metabolic model of Staphylococcus aureus subsp aureus TCH130, version 2.01. It holds 4 reactions and 4 genes.

1. Adenine Phosphoribosyltransferase, EC 2.4.2.7, 2.4.2.8
   Adenine + 5-Phospho-alpha-D-ribose 1-diphosphate → AMP + Diphosphate  (cytosol)
   Genes: HMPREF0774_RS07520

2. Guanine Phosphoribosyltransferase, EC 2.4.2.22, 2.4.2.7, 2.4.2.8
   Guanine + 5-Phospho-alpha-D-ribose 1-diphosphate → GMP + Diphosphate  (cytosol)
   Genes: HMPREF0774_RS16105

3. Hypoxanthine Phosphoribosyltransferase (Hypoxanthine), EC 2.4.2.8
   Hypoxanthine + 5-Phospho-alpha-D-ribose 1-diphosphate → IMP + Diphosphate  (cytosol)
   Genes: HMPREF0774_RS16105

4. uracil phosphoribosyltransferase, EC 2.4.2.9
   5-Phospho-alpha-D-ribose 1-diphosphate + uracil → Diphosphate + UMP  (cytosol)
   Genes: HMPREF0774_RS09675 and (HMPREF0774_RS09675 or HMPREF0774_RS13570)